D-Amino acid metabolism - Bacillus sp. KICET-3
KEGG pathway bakc00470
Organism: Bacillus sp. KICET-3 (Prokaryotes > Bacteria > Bacilli > Bacillus)
Genes are placed on KEGG's reference pathway by orthology. The organism may not use every step.
Only part of this genome's gene assignments is listed here.
Class: Metabolism > Metabolism of other amino acids

Reactions:
- D-Alanine => O-D-Alanyl-poly(ribitol phosphate). ATP + D-Alanine + Poly(ribitol phosphate) <=> AMP + Diphosphate + O-D-Alanyl-poly(ribitol phosphate) (R02718, EC 6.1.1.13). Catalysed by D-alanine--poly(phosphoribitol) ligase subunit 1: dltA (R5H20_22050); D-alanine--poly(phosphoribitol) ligase subunit 2: dltC (R5H20_22060).
- D-Glutamine => D-Glutamate. D-Glutamine + H2O <=> D-Glutamate + Ammonia (R01579, EC 3.5.1.2). Catalysed by phosphoribosylformylglycinamidine synthase subunit PurQ / glutaminase: purQ (R5H20_03885).
- L-Glutamate <=> D-Glutamate (R00260, EC 5.1.1.3). Catalysed by glutamate racemase: racE (R5H20_16890).
- LL-2,6-Diaminoheptanedioate <=> meso-2,6-Diaminoheptanedioate (R02735, EC 5.1.1.7). Catalysed by diaminopimelate epimerase: dapF (R5H20_18885).
